One subsystem of EMBL GEMs Lactobacillus jensenii SNUV360, a genome-scale metabolic model of Lactobacillus jensenii SNUV360: 50 reactions and 22 genes.
The model file names no subsystems; reactions are grouped by the subsystem or pathway that their identifiers have in BiGG, VMH, KEGG or MetaCyc, so a group may be only a fragment of its pathway.

- 2-Acyl-sn-glycero-3-phosphoethanolamine (n-C12:0) [periplasm] => 2-Acyl-sn-glycero-3-phosphoethanolamine (n-C12:0) [cytosol]. 2-Acyl-sn-glycero-3-phosphoethanolamine (n-C12:0) transporter via facilitated diffusion (periplasm), no gene assigned.
- 2-Acyl-sn-glycero-3-phosphoethanolamine (n-C14:0) [periplasm] => 2-Acyl-sn-glycero-3-phosphoethanolamine (n-C14:0) [cytosol]. 2-Acyl-sn-glycero-3-phosphoethanolamine (n-C14:0) transporter via facilitated diffusion (periplasm), no gene assigned.
- 2-Acyl-sn-glycero-3-phosphoethanolamine (n-C14:1) [periplasm] => 2-Acyl-sn-glycero-3-phosphoethanolamine (n-C14:1) [cytosol]. 2-Acyl-sn-glycero-3-phosphoethanolamine (n-C14:1) transporter via facilitated diffusion (periplasm), no gene assigned.
- 2-Acyl-sn-glycero-3-phosphoethanolamine (n-C16:0) [periplasm] => 2-Acyl-sn-glycero-3-phosphoethanolamine (n-C16:0) [cytosol]. 2-Acyl-sn-glycero-3-phosphoethanolamine (n-C16:0) transporter via facilitated diffusion (periplasm), no gene assigned.
- 2-Acyl-sn-glycero-3-phosphoethanolamine (n-C18:0) [periplasm] => 2-Acyl-sn-glycero-3-phosphoethanolamine (n-C18:0) [cytosol]. 2-Acyl-sn-glycero-3-phosphoethanolamine (n-C18:0) transporter via facilitated diffusion (periplasm), no gene assigned.
- 2-Acyl-sn-glycero-3-phosphoethanolamine (n-C18:1) [periplasm] => 2-Acyl-sn-glycero-3-phosphoethanolamine (n-C18:1) [cytosol]. 2-Acyl-sn-glycero-3-phosphoethanolamine (n-C18:1) transporter via facilitated diffusion (periplasm), no gene assigned.
- 2-Oxobutanoate [cytosol] + H+ [cytosol] => H+ [periplasm] + 2-Oxobutanoate [periplasm]. 2-oxobutanoate transport out via proton symport (periplasm), no gene assigned.
- H+ [periplasm] + 3-Oxoadipate [periplasm] <=> H+ [cytosol] + 3-Oxoadipate [cytosol]. 3OXOADPt LPAREN pp RPAREN, no gene assigned.
- Aminoimidazole-riboside [periplasm] <=> Aminoimidazole-riboside [cytosol]. Aminoimidazole riboside facilitated transport periplasm, no gene assigned.
- L-Alanine [periplasm] + H+ [periplasm] => L-Alanine [cytosol] + H+ [cytosol]. L-alanine transport in via proton symport (periplasm), encoded by BUE77_RS04105 [WP_006584847_1].
- L-Arabinose [cytosol] + H+ [periplasm] => H+ [cytosol] + L-Arabinose [periplasm]. L-arabinose transport via proton antiport (periplasm), encoded by BUE77_RS02050 [WP_006585172_1] or BUE77_RS02045 [WP_006585173_1].
- Beta-Alanine [periplasm] + H+ [periplasm] => Beta-Alanine [cytosol] + H+ [cytosol]. Beta-alanine transport in via proton symport (periplasm), encoded by BUE77_RS04105 [WP_006584847_1].
- ATP [cytosol] + H2O [cytosol] + Calcium [periplasm] => ADP [cytosol] + Calcium [cytosol] + H+ [cytosol] + Phosphate [cytosol]. Calcium transport via ABC system (periplasm) (EC 3.6.3.8), encoded by BUE77_RS03985 [WP_006587895_1].
- Phosphoenolpyruvate [cytosol] + Cellobiose [extracellular space] => Pyruvate [cytosol] + 6pgg c [cytosol]. Cellobiose transport via PEPPyr PTS, encoded by (ptsP [WP_006585019_1] and BUE77_RS05045 [WP_006587791_1] and BUE77_RS03035 [WP_006587962_1]) or (ptsP [WP_006585019_1] and BUE77_RS00695 [WP_006585389_1] and BUE77_RS00690 [WP_006585390_1] and BUE77_RS05045 [WP_006587791_1] and BUE77_RS03035 [WP_006587962_1]).
- Citrate [periplasm] + H+ [periplasm] => Citrate [cytosol] + H+ [cytosol]. CITt kt, encoded by BUE77_RS01510 [WP_006588229_1].
- ATP [cytosol] + H2O [cytosol] + L-Carnitine [periplasm] => ADP [cytosol] + L-Carnitine [cytosol] + H+ [cytosol] + Phosphate [cytosol]. L-carnitine transport via ABC system (periplasm), no gene assigned.
- L-Carnitine [periplasm] + H+ [periplasm] <=> L-Carnitine [cytosol] + H+ [cytosol]. L-carnitine outward transport (H+ antiport), encoded by BUE77_RS07880 [WP_006587758_1].
- D-Carnitine [periplasm] + H+ [periplasm] <=> D-Carnitine [cytosol] + H+ [cytosol]. D-carnitine outward transport (H+ antiport), encoded by BUE77_RS07880 [WP_006587758_1].
- D-Alanine [periplasm] + H+ [periplasm] => D-Alanine [cytosol] + H+ [cytosol]. D-alanine transport in via proton symport (periplasm), encoded by BUE77_RS04105 [WP_006584847_1].
- ATP [cytosol] + H2O [cytosol] + Meso-2,6-Diaminoheptanedioate [periplasm] => Meso-2,6-Diaminoheptanedioate [cytosol] + ADP [cytosol] + H+ [cytosol] + Phosphate [cytosol]. M-diaminopimelic acid ABC transport (periplasm), no gene assigned.
- H+ [periplasm] + D-Serine [periplasm] => H+ [cytosol] + D-Serine [cytosol]. D-serine transport in via proton symport (periplasm), encoded by BUE77_RS04105 [WP_006584847_1].
- Formaldehyde [periplasm] <=> Formaldehyde [cytosol]. Formaldehyde transport via diffusion (periplasm), spontaneous (no gene).
- GTP [cytosol] + H2O [cytosol] + Fe2+ [periplasm] => Fe2+ [cytosol] + GDP [cytosol] + H+ [cytosol] + Phosphate [cytosol]. Iron (II) transport via ABC system (GTP) (periplasm), encoded by era [WP_006584807_1].
- GTP [cytosol] + H2O [cytosol] + Fe3+ [periplasm] => Fe3+ [cytosol] + GDP [cytosol] + H+ [cytosol] + Phosphate [cytosol]. Iron (III) transport via ABC system (GTP) (periplasm), encoded by era [WP_006584807_1].
- ATP [cytosol] + Enterochelin [cytosol] + H2O [cytosol] => ADP [cytosol] + H+ [cytosol] + Phosphate [cytosol] + Enterochelin [periplasm]. Enterochelin transport2 via ABC system periplasm, encoded by BUE77_RS00905 [WP_006588173_1] or WP_080543096.1.
- ATP [cytosol] + H2O [cytosol] + Sn-Glycero-3-phosphoethanolamine [periplasm] => ADP [cytosol] + Sn-Glycero-3-phosphoethanolamine [cytosol] + H+ [cytosol] + Phosphate [cytosol]. Sn-glycerol-3-phosphoethanolamine transport via ABC system (periplasm), no gene assigned.
- Glycine [periplasm] + H+ [periplasm] => Glycine [cytosol] + H+ [cytosol]. Glycine transport in via proton symport (periplasm), encoded by BUE77_RS04105 [WP_006584847_1].
- H2O [periplasm] <=> H2O [cytosol]. H2O transport via diffusion (periplasm), spontaneous (no gene).
- H+ [periplasm] + Isocitrate [periplasm] <=> H+ [cytosol] + Isocitrate [cytosol]. ICITt kt, encoded by BUE77_RS01510 [WP_006588229_1].
- Melibiose [cytosol] + H+ [periplasm] => H+ [cytosol] + Melibiose [periplasm]. Melibiose transport in via antiport (periplasm), encoded by BUE77_RS02050 [WP_006585172_1] or BUE77_RS02045 [WP_006585173_1].
- ATP [cytosol] + H2O [cytosol] + Phosphatidylethanolamine (didodecanoyl, n-C12:0) [cytosol] => ADP [cytosol] + H+ [cytosol] + Phosphate [cytosol] + Phosphatidylethanolamine (didodecanoyl, n-C12:0) [periplasm]. Phosphatidylethanolamine transport via ABC system (n-C12:0, periplasm), encoded by BUE77_RS02780 [WP_006587987_1] or BUE77_RS03840 [WP_075362455_1].
- ATP [cytosol] + H2O [cytosol] + Phosphatidylethanolamine (ditetradecanoyl, n-C14:0) [cytosol] => ADP [cytosol] + H+ [cytosol] + Phosphate [cytosol] + Phosphatidylethanolamine (ditetradecanoyl, n-C14:0) [periplasm]. Phosphatidylethanolamine transport via ABC system (n-C14:0, periplasm), encoded by BUE77_RS02780 [WP_006587987_1].
- ATP [cytosol] + H2O [cytosol] + Phosphatidylethanolamine (ditetradec-7-enoyl, n-C14:1) [cytosol] => ADP [cytosol] + H+ [cytosol] + Phosphate [cytosol] + Phosphatidylethanolamine (ditetradec-7-enoyl, n-C14:1) [periplasm]. Phosphatidylethanolamine transport via ABC system (n-C14:1, periplasm), encoded by BUE77_RS02780 [WP_006587987_1].
- ATP [cytosol] + H2O [cytosol] + Phosphatidylethanolamine (dihexadecanoyl, n-C16:0) [cytosol] => ADP [cytosol] + H+ [cytosol] + Phosphate [cytosol] + Phosphatidylethanolamine (dihexadecanoyl, n-C16:0) [periplasm]. Phosphatidylethanolamine transport via ABC system (n-C16:0, periplasm), encoded by BUE77_RS02780 [WP_006587987_1] or BUE77_RS03840 [WP_075362455_1].
- ATP [cytosol] + H2O [cytosol] + Phosphatidylethanolamine (dioctadecanoyl, n-C18:0) [cytosol] => ADP [cytosol] + H+ [cytosol] + Phosphate [cytosol] + Phosphatidylethanolamine (dioctadecanoyl, n-C18:0) [periplasm]. Phosphatidylethanolamine transport via ABC system (n-C18:0, periplasm), encoded by BUE77_RS02780 [WP_006587987_1] or BUE77_RS03840 [WP_075362455_1].
- ATP [cytosol] + H2O [cytosol] + Phosphatidylethanolamine (dioctadec-11-enoyl, n-C18:1) [cytosol] => ADP [cytosol] + H+ [cytosol] + Phosphate [cytosol] + Phosphatidylethanolamine (dioctadec-11-enoyl, n-C18:1) [periplasm]. Phosphatidylethanolamine transport via ABC system (n-C18:1, periplasm), encoded by BUE77_RS02780 [WP_006587987_1] or BUE77_RS03840 [WP_075362455_1].
- H+ [periplasm] + L-Proline [periplasm] <=> H+ [cytosol] + L-Proline [cytosol]. L-proline reversible transport via proton symport (periplasm), encoded by BUE77_RS07880 [WP_006587758_1].
- ATP [cytosol] + H2O [cytosol] + Putrescine [periplasm] => ADP [cytosol] + H+ [cytosol] + Phosphate [cytosol] + Putrescine [cytosol]. Putrescine transport via ABC system (periplasm) (EC 3.6.3.31), encoded by BUE77_RS00905 [WP_006588173_1].
- ATP [cytosol] + H2O [cytosol] + Salmochelin-S4 [cytosol] => ADP [cytosol] + H+ [cytosol] + Phosphate [cytosol] + Salmochelin-S4 [periplasm]. Salmochelin S4 transport via ABC system periplasm, encoded by BUE77_RS00905 [WP_006588173_1] or WP_080543096.1.
- Spermidine [cytosol] + H+ [periplasm] => H+ [cytosol] + Spermidine [periplasm]. Spermidine transport out via proton antiport (periplasm), encoded by BUE77_RS07350 [WP_006585653_1].
- H+ [periplasm] + Arsenate [periplasm] <=> Arsenate [cytosol] + H+ [cytosol]. Arsenate reversible transport via symport (periplasm), encoded by BUE77_RS02805 [WP_006585053_1].
- Arsenate [cytosol] + Sodium [periplasm] => Sodium [cytosol] + Arsenate [periplasm]. Arsenate transporter via sodium antiport (periplasm), no gene assigned.
- ATP [cytosol] + L-Cysteine [cytosol] + H2O [cytosol] => ADP [cytosol] + H+ [cytosol] + Phosphate [cytosol] + L-Cysteine [periplasm]. L-cysteine export via ABC system (cytoplasm to periplasm) (EC 3.6.3.21), encoded by cydC [WP_006585096_1] and cydD [WP_006585097_1].
- ATP [cytosol] + H2O [cytosol] + L-Cysteine [periplasm] => ADP [cytosol] + L-Cysteine [cytosol] + H+ [cytosol] + Phosphate [cytosol]. L-cysteine uptake via ABC system (periplasm) (EC 3.6.3.21), no gene assigned.
- ATP [cytosol] + H2O [cytosol] + D Arabinose [periplasm] => ADP [cytosol] + H+ [cytosol] + Phosphate [cytosol] + D Arabinose [cytosol]. D-arabinose transport via ABC system (periplasm), no gene assigned.
- H+ [periplasm] + D Arabinose [cytosol] => H+ [cytosol] + D Arabinose [periplasm]. D-arabinose transport via proton antiport (periplasm), encoded by BUE77_RS02050 [WP_006585172_1] or BUE77_RS00400 [WP_006588337_1].
- ATP [cytosol] + Reduced glutathione [cytosol] + H2O [cytosol] => ADP [cytosol] + H+ [cytosol] + Phosphate [cytosol] + Reduced glutathione [periplasm]. Glutathione export via ABC system (cytoplasm to periplasm), encoded by BUE77_RS03845 [WP_006588394_1] or (cydC [WP_006585096_1] and cydD [WP_006585097_1]).
- ATP [cytosol] + H2O [cytosol] + Reduced glutathione [periplasm] => ADP [cytosol] + Reduced glutathione [cytosol] + H+ [cytosol] + Phosphate [cytosol]. Reduced glutathione via ABC system (periplasm), no gene assigned.
- Lactose [cytosol] + H+ [periplasm] => H+ [cytosol] + Lactose [periplasm]. Lactose transport via proton aniport (periplasm), encoded by BUE77_RS02050 [WP_006585172_1] or BUE77_RS02045 [WP_006585173_1].
- H+ [periplasm] + Lactose [periplasm] <=> H+ [cytosol] + Lactose [cytosol]. Lactose transport via proton symport (periplasm), no gene assigned.

Genes: BUE77_RS04105, BUE77_RS02050, BUE77_RS02045, BUE77_RS02805, BUE77_RS03985, ptsP, BUE77_RS05045, BUE77_RS03035, BUE77_RS00695, BUE77_RS00690, BUE77_RS01510, BUE77_RS07880, cydC, cydD, BUE77_RS00400, era, BUE77_RS00905, WP_080543096.1, BUE77_RS03845, BUE77_RS02780, BUE77_RS03840, BUE77_RS07350

Subsystem: Transport, Inner Membrane